Acinetobacter baumannii ATCC 17978 (ModelSEED/ProjectNotebooks), a genome-scale metabolic model of Acinetobacter baumannii ATCC 17978: subsystems with one or two reactions
The model file names no subsystems; reactions are grouped by the subsystem or pathway that their identifiers have in BiGG, VMH, KEGG or MetaCyc, so a group may be only a fragment of its pathway.

Phosphonate and phosphinate metabolism
1. (2-Aminoethyl)phosphonate:pyruvate aminotransferase (rxn02900), EC 2.6.1.37
   Pyruvate + Ciliatine ⇌ Phosphonoacetaldehyde + L-Alanine  (cytosol)
   Genes: peg_1415
2. 2-Phosphonoacetaldehyde phosphonohydrolase (rxn00537), EC 3.11.1.1
   H2O + Phosphonoacetaldehyde → Acetaldehyde + Phosphate  (cytosol)
   Genes: peg_1416

acetoin degradation
1. Acetoin dehydrogenase (rxn09953), EC 2.3.1.190
   ACTN + CoA + NAD ⇌ Acetaldehyde + Acetyl-CoA + NADH + H+  (cytosol)
   Genes: peg_1785 and peg_1784 and peg_1783 and peg_1787 and peg_1786

catechol degradation to beta-ketoadipate
1. 2-Oxo-2,5-dihydrofuran-5-acetate delta3-delat2-isomerase (rxn02971), EC 5.3.3.4
   Muconolactone ⇌ 3-oxoadipate-enol-lactone  (cytosol)
   Genes: peg_1938
2. 2,5-Dihydro-5-oxofuran-2-acetate lyase (decyclizing) (rxn02782), EC 5.5.1.1
   Muconolactone ⇌ cis,cis-Muconate + H+  (cytosol)
   Genes: peg_1937

L-lysine biosynthesis I
1. L-Aspartate-4-semialdehyde hydro-lyase (adding pyruvate and (rxn01644), EC 4.2.1.52
   L-Aspartate4-semialdehyde + Pyruvate → 2 H2O + H+ + Dihydrodipicolinate  (cytosol)
   Genes: peg_3530 or peg_216

Methane metabolism
1. D-Fructose-1,6-bisphosphate D-glyceraldehyde-3-phosphate-lyase (rxn00786), EC 4.1.2.13
   D-fructose-1,6-bisphosphate ⇌ Glyceraldehyde3-phosphate + Glycerone-phosphate  (cytosol)
   Genes: peg_1602
2. D-Fructose-1,6-bisphosphate 1-phosphohydrolase (rxn00549), EC 3.1.3.11
   H2O + D-fructose-1,6-bisphosphate → D-fructose-6-phosphate + Phosphate + H+  (cytosol)
   Genes: peg_2699

Carbon fixation in photosynthetic organisms
1. D-Fructose 6-phosphate:D-glyceraldehyde-3-phosphate glycolaldehyde (rxn00785), EC 2.2.1.1
   D-fructose-6-phosphate + Glyceraldehyde3-phosphate ⇌ D-Erythrose4-phosphate + D-Xylulose5-phosphate  (cytosol)
   Genes: peg_1576 or peg_998 or peg_1577 or peg_997
2. Sedoheptulose 1,7-bisphosphate D-glyceraldehyde-3-phosphate-lyase (rxn01334), EC 4.1.2.-, 4.1.2.13
   Sedoheptulose 1,7-bisphosphate ⇌ D-Erythrose4-phosphate + Glycerone-phosphate  (cytosol)
   Genes: peg_1602

Tropane, piperidine and pyridine alkaloid biosynthesis
1. 2-Aminoadipate 6-semialdehyde (rxn01664), EC 1.4.1.18
   2-Aminoadipate 6-semialdehyde → delta1-Piperideine-6-L-carboxylate + H2O + H+  (cytosol)
   Genes: none (spontaneous)

rubber biosynthesis
1. Farnesyl diphosphate:Isopentenyl diphosphate farnesyl transferase (rxn03843), EC 2.5.1.-
   Isopentenyldiphosphate + Farnesyldiphosphate → PPi + trans,trans,cis-Geranylgeranyl diphosphate  (cytosol)
   Genes: peg_2063

Synthesis and degradation of ketone bodies
1. (S)-3-Hydroxy-3-methylglutaryl-CoA acetoacetate-lyase (rxn00991), EC 4.1.3.4
   HMG-CoA ⇌ Acetyl-CoA + Acetoacetate  (cytosol)
   Genes: peg_1423

Taurine and hypotaurine metabolism
1. Acetyl-CoA:orthophosphate acetyltransferase (rxn00173), EC 2.3.1.8
   Acetyl-CoA + Phosphate + H+ ⇌ Acetylphosphate + CoA  (cytosol)
   Genes: peg_481
2. ATP:acetate phosphotransferase (rxn00225), EC 2.7.2.1, 2.7.2.15
   Acetate + H+ + ATP ⇌ Acetylphosphate + ADP  (cytosol)
   Genes: peg_482

Dioxin degradation
1. salicylate,NADH:oxygen oxidoreductase (1-hydroxylating, (rxn00589), EC 1.14.13.1
   NADH + 2 H+ + SALC + O2 → CO2 + H2O + Catechol + NAD  (cytosol)
   Genes: peg_3456

Cyanoamino acid metabolism
1. (5-Glutamyl)-peptide:amino-acid 5-glutamyltransferase (rxn02791), EC 2.3.2.2
   L-Glutamate + L-3-Cyanoalanine ⇌ H2O + gamma-Glutamyl-beta-cyanoalanine  (cytosol)
   Genes: peg_933

Galactose metabolism
1. ATP:D-tagatose-6-phosphate 1-phosphotransferase (rxn02314), EC 2.7.1.11, 2.7.1.144, 2.7.1.56
   ATP + D-Tagatose 6-phosphate ⇌ D-Tagatose 1,6-biphosphate + ADP  (cytosol)
   Genes: peg_2037
2. UDPglucose 4-epimerase (rxn00214), EC 5.1.3.2
   UDP-glucose ⇌ UDP-galactose  (cytosol)
   Genes: peg_2076 or peg_93

Lipid A-core biosynthesis (E. coli K-12)
1. heptosyltransferase I (LPS core synthesis) (rxn08710), EC 2.4.-.-
   ADP-L-glycero-D-manno-heptose + kdo2-lipid a ⇌ heptosyl-kdo2-lipidA + ADP  (cytosol)
   Genes: INITIAL
2. heptosyltransferase II (LPS core synthesis) (rxn08711), EC 2.-.-.-
   ADP-L-glycero-D-manno-heptose + heptosyl-kdo2-lipidA ⇌ heptosyl-heptosyl-kdo2-lipidA + ADP  (cytosol)
   Genes: INITIAL

Biosynthesis of siderophore group nonribosomal peptides
1. Isochorismate pyruvate-hydrolase (rxn02177), EC 3.3.2.1
   Isochorismate + H2O → Pyruvate + 2,3-Dihydro-2,3-dihydroxybenzoate_C7H7O4  (cytosol)
   Genes: peg_2485 or peg_2681 or peg_3408
2. 2,3-dihydro-2,3-dihydroxybenzoate:NAD+ oxidoreductase (rxn01094), EC 1.3.1.28
   NAD + 2,3-Dihydro-2,3-dihydroxybenzoate_C7H7O4 ⇌ 2,3-Dihydroxybenzoate + NADH + H+  (cytosol)
   Genes: peg_2680

Aminobenzoate degradation
1. 4-Nitrophenyl phosphate phosphohydrolase (rxn02166), EC 3.1.3.1, 3.1.3.2, 3.1.3.41
   4-Nitrophenyl phosphate + H2O → Phosphate + PNP + H+  (cytosol)
   Genes: peg_463

aerobic respiration I (cytochrome c)
1. NADH dehydrogenase (ubiquinone-8 ) (rxn08975), EC 1.6.5.2, 1.6.5.3, 1.6.5.9
   NADH + H+ + Ubiquinone-8 → Ubiquinol-8 + NAD  (cytosol)
   Genes: peg_2585 or peg_1921
2. succinate dehydrogenase (irreversible) (rxn09272), EC 1.3.5.1, 1.3.99.1
   Succinate + Ubiquinone-8 ⇌ Fumarate + Ubiquinol-8  (cytosol)
   Genes: peg_2819 and peg_2820

Tyrosine metabolism
1. 5-Carboxymethyl-2-hydroxymuconate (rxn03040), EC 5.3.3.10
   5-Carboxymethyl-2-hydroxymuconate ⇌ 5-Carboxy-2-oxohept-3-enedioate  (cytosol)
   Genes: peg_2208
2. Tyramine:oxygen oxidoreductase(deaminating)(flavin-containing) (rxn01715), EC 1.4.3.21, 1.4.3.4, 1.4.3.6
   Tyramine + H2O + O2 → 4-Hydroxyphenylacetaldehyde + NH3 + H2O2  (cytosol)
   Genes: peg_1948

superpathway of purine nucleotides de novo biosynthesis II
1. glycinamide ribonucleotide transformylase (rxn04783), EC 2.1.2.-
   GAR + ATP + Formate → N-Formyl-GAR + Phosphate + H+ + ADP  (cytosol)
   Genes: peg_1528

ophiobolin F biosynthesis
1. GGTT (rxn05287), EC 2.5.1.81
   Isopentenyldiphosphate + Geranylgeranyl diphosphate → PPi + pendp  (cytosol)
   Genes: peg_2864 or peg_2838

L-valine degradation I
1. 2-Methylpropanoyl-CoA:(acceptor) 2,3-oxidoreductase (rxn01924), EC 1.3.8.-
   FAD + Isobutyryl-CoA ⇌ Methacrylyl-CoA + FADH2  (cytosol)
   Genes: peg_1721

D-Alanine metabolism
1. L-Alanine racemase (rxn00283), EC 5.1.1.1
   L-Alanine ⇌ D-Alanine  (cytosol)
   Genes: peg_2287 or peg_122 or peg_1408
2. D-AlanineD-Alanine ligase (ADP-forming) (rxn00851), EC 6.3.2.4
   2 D-Alanine + ATP → Phosphate + Ala-Ala + H+ + ADP  (cytosol)
   Genes: peg_3434

trehalose biosynthesis I
1. UDPglucose:D-glucose-6-phosphate 1-alpha-D-glucosyltransferase (rxn00605), EC 2.4.1.15
   UDP-glucose + D-glucose-6-phosphate ⇌ UDP + Trehalose 6-phosphate  (cytosol)
   Genes: peg_829

pyruvate fermentation to hexanol (engineered)
1. acyl-CoA dehydrogenase (hexanoyl-CoA) (rxn10010), EC 1.3.1.44
   (2E)-Hexenoyl-CoA + NADH + H+ → Hexanoyl-CoA + NAD  (cytosol)
   Genes: peg_2440 or peg_3158 or peg_1135 or peg_2389 or peg_3123 or peg_138 or peg_2439

superoxide radicals degradation
1. Superoxide:superoxide oxidoreductase (rxn00206), EC 1.15.1.1
   2 O2- → H2O2 + O2  (cytosol)
   Genes: peg_2452

long-chain fatty acid activation
1. fatty-acid--CoA ligase (octadecanoate) (rxn09449), EC 6.2.1.3
   CoA + H+ + ocdca + ATP → PPi + strcoa + AMP  (cytosol)
   Genes: peg_211 or peg_212 or peg_1910 or peg_1429 or peg_402
2. fatty-acid--CoA ligase (tetradecanoate) (rxn05736), EC 6.2.1.3
   Myristic acid + CoA + H+ + ATP → PPi + Myristoyl-CoA + AMP  (cytosol)
   Genes: peg_211 or peg_212 or peg_1910 or peg_1429 or peg_402

Polycyclic aromatic hydrocarbon degradation
1. rxn03906, EC 1.14.13.1, 1.14.13.135
   1-Hydroxy-2-naphthoate + NADH + 2 H+ + O2 → CO2 + H2O + 1,2-Naphthalenediol + NAD  (cytosol)
   Genes: peg_3456

superpathway of phospholipid biosynthesis I (bacteria)
1. stearoyl-glycerol-3-phosphate O-acyltransferase (rxn10204), EC 2.3.1.15
   Glycerol-3-phosphate + strcoa → 1-octadecanoyl-sn-glycerol 3-phosphate + CoA  (cytosol)
   Genes: peg_3197

Inositol phosphate metabolism
1. myo-Inositol 1-phosphate phosphahydrolase (rxn00881), EC 3.1.3.25
   H2O + Inositol 1-phosphate → Phosphate + L-Inositol + H+  (cytosol)
   Genes: peg_3212
2. myo-Inositol 4-phosphate phosphahydrolase (rxn00882), EC 3.1.3.25
   H2O + Inositol 4-phosphate → Phosphate + L-Inositol + H+  (cytosol)
   Genes: peg_3212

superpathway of (Kdo)2-lipid A biosynthesis
1. D-Arabinose-5-phosphate ketol-isomerase (rxn01117), EC 5.3.1.13
   D-Arabinose5-phosphate ⇌ D-Ribulose5-phosphate  (cytosol)
   Genes: peg_1284

Carbon fixation pathways in prokaryotes
1. Succinate:(acceptor) oxidoreductase (rxn00288), EC 1.3.99.1
   FAD + Succinate ⇌ Fumarate + FADH2  (cytosol)
   Genes: peg_2819 and peg_2818 and peg_2817 and peg_2820

Butirosin and neomycin biosynthesis
1. FMNH2:NAD+ oxidoreductase (rxn03974), EC 1.5.1.-, 1.5.1.29, 1.5.1.39
   FMN + NADH + H+ → NAD + flavin_mononucleotide reduced_C17H22N4O9P  (cytosol)
   Genes: peg_3405
2. FMNH2:NADP+ oxidoreductase (rxn03975), EC 1.5.1.-, 1.5.1.29, 1.5.1.38
   FMN + NADPH + H+ → NADP + flavin_mononucleotide reduced_C17H22N4O9P  (cytosol)
   Genes: peg_3405

ATP biosynthesis
1. ATP synthase (four protons for one ATP) (rxn10042), EC 3.6.3.14, 7.1.2.2
   Phosphate [cytosol] + 4 H+ [extracellular space] + ADP [cytosol] ⇌ H2O [cytosol] + 3 H+ [cytosol] + ATP [cytosol]
   Genes: peg_176 and peg_172 and peg_173 and peg_174 and peg_175 and peg_170 and peg_171 and peg_169

(aminomethyl)phosphonate degradation
1. Pyrophosphate phosphohydrolase (rxn00001), EC 3.6.1.1
   PPi + H2O → 2 Phosphate + 2 H+  (cytosol)
   Genes: peg_213

aminopropanol phosphate biosynthesis II
1. L-2-amino-3-oxobutanoate decarboxylation (spontaneous) (rxn02666)
   L-2-Amino-acetoacetate + H+ → CO2 + Aminoacetone  (cytosol)
   Genes: none (spontaneous)